Phosphatidylcholine Biosynthesis PC(18:3(9Z,12Z,15Z)/20:0) (SMP0063876, PW064884)

Organism: Arabidopsis thaliana
Category: Metabolite Pathway / Metabolic

Summary
Phosphatidylcholines (PC) are a class of phospholipids that incorporate a phosphocholine headgroup into a diacylglycerol backbone. They are the most abundant phospholipid in eukaryotic cell membranes and has both structural and signalling roles. In eukaryotes, there exist two phosphatidylcholine biosynthesis pathways: the Kennedy pathway and the methylation pathway. The Kennedy pathway begins with the direct phosphorylation of free choline into phosphocholine followed by conversion into CDP-choline and subsequently phosphatidylcholine. It is the major synthesis route in animals. The methylation pathway involves the 3 successive methylations of phosphoethanolamine to form phosphocholine which is then funnelled into the Kennedy pathway to make phosphatidylcholine. In plants, phosphatidylcholine biosynthesis is implemented using a mix between the two pathways. An alternative of the methylation pathway uses phosphatidylethanolamine as a starting compound, but no enzyme has been found in Arabidopsis to catalyze the first methylation to form phosphatidyl-N-methylethanolamine. Many enzymes involved in this pathway are localized to the cell membrane but are not drawn as such for clarity. Instead, they are indicated with a dark green colour and appear to be free floating in the cytosol. The first reaction of the Kennedy pathway involves the membrane-localized enzyme choline/ethanolamine kinase catalyzing the conversion of choline into phosphocholine. Second, choline-phosphate cytidylyltransferase catalyzes the conversion of phosphocholine to CDP-choline. Last, choline/ethanolaminephosphotransferase, localized to the cell membrane, catalyzes phosphatidylcholine biosynthesis from CDP-choline. It requires either magnesium or manganese ions as cofactors. Note that phosphatidylcholine can be converted to either phosphocholine by a non-specific phospholipase or converted to choline by phospholipase D. Phosphocholine can also be converted to choline via phosphoethanolamine/phosphocholine phosphatase. The methylation pathway begins with serine decarboxylase catalyzing the biosynthesis of ethanolamine from serine. It requires pyridoxal 5'-phosphate as a cofactor. Next, choline/ethanolamine kinase, localized to the cell membrane, catalyzes the conversion of ethanolamine to phosphoethanolamine. Phosphoethanolamine N-methyltransferase (PEAMT), located in the cytosol, then catalyzes three sequential N-methylation steps to convert phosphoethanolamine to phosphocholine. PEAMT uses S-adenosyl-L-methionine as a methyl donor. Phosphocholine then enters the Kennedy pathway. Alternatively, in a subpathway parallel to the Kennedy pathway, phosphoethanolamine can be converted into phosphatidylethanolamine. Phosphatidylethanolamine is also synthesized from phosphatidylserine in the endoplasmic reticulum by phosphatidylserine decarboxylase. Note that phosphatidylethanolamine can be converted to either phosphoethanolamine by a non-specific phospholipase or converted to ethanolamine by phospholipase D. The two methylated intermediates N-methylethanolamine phosphate and N-dimethylethanolamine phosphate can also undergo reactions parallel to the Kennedy pathway to form the methylated intermediates of phosphatidylethanolamine (otherwise catalyzed by phosphatidyl-N-methylethanolamine N-methyltransferase, localized to the endoplasmic reticulum membrane, to form phosphatidylcholine).

Reactions
1. Hydrogen Ion + L-Serine => Ethanolamine + Carbon dioxide; catalysed by serine decarboxylase (EMB1075); EC 4.1.1.-
2. Ethanolamine + Adenosine triphosphate => Adenosine diphosphate + Hydrogen Ion + O-Phosphoethanolamine; catalysed by choline/ethanolamine kinase (CK1); EC 2.7.1.82
3. O-Phosphoethanolamine + S-Adenosylmethionine => S-Adenosylhomocysteine + Hydrogen Ion + N-methylethanolamine phosphate; catalysed by phosphoethanolamine N-methyltransferase 1 (XPL1); EC 2.1.1.103
4. N-methylethanolamine phosphate + S-Adenosylmethionine => S-Adenosylhomocysteine + Hydrogen Ion + N-dimethylethanolamine phosphate; catalysed by phosphoethanolamine N-methyltransferase 1 (XPL1); EC 2.1.1.103
5. N-dimethylethanolamine phosphate + S-Adenosylmethionine => S-Adenosylhomocysteine + Hydrogen Ion + Phosphorylcholine; catalysed by phosphoethanolamine N-methyltransferase 1 (XPL1)
6. Water + Phosphorylcholine => Choline + Pyrophosphate; catalysed by phosphoethanolamine/phosphocholine phosphatase (PEPC1); EC 3.1.3.75
7. Choline + Adenosine triphosphate => Adenosine diphosphate + Phosphorylcholine; catalysed by choline/ethanolamine kinase (CK1)
8. Cytidine triphosphate + Phosphorylcholine => CDP-Choline + Pyrophosphate; catalysed by choline-phosphate cytidylyltransferase 1 (CCT1); EC 2.7.7.15
9. Cytidine triphosphate + Hydrogen Ion + N-dimethylethanolamine phosphate => CDP-N-dimethylethanolamine + Pyrophosphate; catalysed by choline-phosphate cytidylyltransferase 1 (CCT1); EC 2.7.7.-
10. Cytidine triphosphate + Hydrogen Ion + N-methylethanolamine phosphate => CDP-N-methylethanolamine + Pyrophosphate; catalysed by choline-phosphate cytidylyltransferase 1 (CCT1); EC 2.7.7.57
11. Cytidine triphosphate + O-Phosphoethanolamine => CDP-Ethanolamine + Pyrophosphate; catalysed by ethanolamine-phosphate cytidylyltransferase (PECT1); EC 2.7.7.14
12. PS(18:3(9Z,12Z,15Z)/20:0) => PE(18:3(9Z,12Z,15Z)/20:0) + Carbon dioxide; catalysed by phosphatidylserine decarboxylase proenzyme 3 (PSD3)
13. Transport: PE(18:3(9Z,12Z,15Z)/20:0) [Endoplasmic Reticulum] => PE(18:3(9Z,12Z,15Z)/20:0) [Cytoplasm]
14. Water + PE(18:3(9Z,12Z,15Z)/20:0) => Ethanolamine + PA(18:3(9Z,12Z,15Z)/20:0); catalysed by phospholipase D alpha (PLDALPHA1)
15. Water + PE(18:3(9Z,12Z,15Z)/20:0) => DG(18:3(9Z,12Z,15Z)/20:0/0:0) + O-Phosphoethanolamine; catalysed by non-specific phospholipase C4 (NPC4)
16. DG(18:3(9Z,12Z,15Z)/20:0/0:0) + CDP-Choline => Cytidine monophosphate + PC(18:3(9Z,12Z,15Z)/20:0) + Hydrogen Ion; catalysed by choline/ethanolaminephosphotransferase 1 (AAPT1); EC 2.7.8.2
17. Transport: PC(18:3(9Z,12Z,15Z)/20:0) [Endoplasmic Reticulum] => PC(18:3(9Z,12Z,15Z)/20:0) [Cytoplasm]
18. PC(18:3(9Z,12Z,15Z)/20:0) + Water => DG(18:3(9Z,12Z,15Z)/20:0/0:0) + Phosphorylcholine; catalysed by non-specific phospholipase C4 (NPC4)
19. CDP-N-dimethylethanolamine + DG(18:3(9Z,12Z,15Z)/20:0/0:0) => Cytidine monophosphate + PE-NMe2(18:3(9Z,12Z,15Z)/20:0) + Hydrogen Ion; catalysed by choline/ethanolaminephosphotransferase 1 (AAPT1); EC 2.7.8.-
20. Transport: PE-NMe2(18:3(9Z,12Z,15Z)/20:0) [Cytoplasm] => PE-NMe2(18:3(9Z,12Z,15Z)/20:0) [Endoplasmic Reticulum]
21. PE-NMe2(18:3(9Z,12Z,15Z)/20:0) + S-Adenosylmethionine => PC(18:3(9Z,12Z,15Z)/20:0) + S-Adenosylhomocysteine; catalysed by phosphatidyl-N-methylethanolamine N-methyltransferase (PLMT)
22. PC(18:3(9Z,12Z,15Z)/20:0) + Water => PA(18:3(9Z,12Z,15Z)/20:0) + Hydrogen Ion + Choline; catalysed by phospholipase D alpha (PLDALPHA1)
23. DG(18:3(9Z,12Z,15Z)/20:0/0:0) + CDP-N-methylethanolamine => Cytidine monophosphate + Hydrogen Ion + PE-NMe(18:3(9Z,12Z,15Z)/20:0); catalysed by choline/ethanolaminephosphotransferase 1 (AAPT1); EC 2.7.8.-
24. Transport: PE-NMe(18:3(9Z,12Z,15Z)/20:0) [Cytoplasm] => PE-NMe(18:3(9Z,12Z,15Z)/20:0) [Endoplasmic Reticulum]
25. PE-NMe(18:3(9Z,12Z,15Z)/20:0) + S-Adenosylmethionine => PE-NMe2(18:3(9Z,12Z,15Z)/20:0) + S-Adenosylhomocysteine; catalysed by phosphatidyl-N-methylethanolamine N-methyltransferase (PLMT)
26. CDP-Ethanolamine + DG(18:3(9Z,12Z,15Z)/20:0/0:0) => Cytidine monophosphate + PE(18:3(9Z,12Z,15Z)/20:0); catalysed by choline/ethanolaminephosphotransferase 1 (AAPT1)

Proteins
choline-phosphate cytidylyltransferase 1 (CCT1, Q9ZV56); choline/ethanolamine kinase (CK1, Q9M9H6); serine decarboxylase (EMB1075, Q9MA74); phosphoethanolamine/phosphocholine phosphatase (PEPC1, Q9FZ62); phosphoethanolamine N-methyltransferase 1 (XPL1, Q9FR44); phospholipase D alpha (PLDALPHA1, Q38882); phosphatidyl-N-methylethanolamine N-methyltransferase (PLMT, Q9SAH5); phosphatidylserine decarboxylase proenzyme 3 (PSD3, A4GNA8); non-specific phospholipase C4 (NPC4, Q9SRQ7); choline/ethanolaminephosphotransferase 1 (AAPT1, O82567); ethanolamine-phosphate cytidylyltransferase (PECT1, Q9ZVI9)

Metabolites
Adenosine diphosphate; Adenosine triphosphate; CDP-Choline; CDP-Ethanolamine; CDP-N-dimethylethanolamine; CDP-N-methylethanolamine; Carbon dioxide; Choline; Cytidine monophosphate; Cytidine triphosphate; DG(18:3(9Z,12Z,15Z)/20:0/0:0); Ethanolamine; Hydrogen Ion; L-Serine; N-dimethylethanolamine phosphate; N-methylethanolamine phosphate; O-Phosphoethanolamine; PA(18:3(9Z,12Z,15Z)/20:0); PC(18:3(9Z,12Z,15Z)/20:0); PE(18:3(9Z,12Z,15Z)/20:0); PE-NMe(18:3(9Z,12Z,15Z)/20:0); PE-NMe2(18:3(9Z,12Z,15Z)/20:0); PS(18:3(9Z,12Z,15Z)/20:0); Phosphorylcholine; Pyrophosphate; S-Adenosylhomocysteine; S-Adenosylmethionine; Water

References
PMID 25966764, PMID 22024570, PMID 22791820, PMID 17189343, PMID 22303259, PMID 15147879, PMID 11461929, PMID 23995083